AGORA2 Streptococcus pneumoniae GA58581: Urea cycle
Organism: Streptococcus pneumoniae GA58581
4 reactions and 2 genes.

- L-Glutamate 5-semialdehyde => 1-Pyrroline-5-carboxylate + Water + proton in the cytosol. L-Glutamate 5-Semialdehyde Dehydratase (Spontaneous), no gene assigned. Rhea 28237; KEGG R03314; MetaNetX MNXR99897.
- Carbamoyl phosphate + Ornithine <=> L-citrulline + proton + hydrogenphosphate in the cytosol. ornithine carbamoyltransferase (EC 2.1.3.3), encoded by 1105118.3.1739_21.peg. MetaNetX MNXR51003.
- proton + Ornithine => Carbon dioxide + Putrescine in the cytosol. Ornithine Decarboxylase (EC 4.1.1.17), no gene assigned. Rhea 22967; KEGG R00670; MetaNetX MNXR102209.
- S-Adenosylmethioninamine + Putrescine => 5-Methylthioadenosine + proton + Spermidine in the cytosol. Spermidine Synthase (EC 2.5.1.16), encoded by CN59_RS07020. KEGG R01920; MetaNetX MNXR95860.

Genes: 1105118.3.1739_21.peg, CN59_RS07020